Path2Models BMID000000140261: Taurine and hypotaurine metabolism
Organism: Syntrophomonas wolfei subsp. wolfei (strain DSM 2245B / Goettingen)
3 reactions and 4 genes.
The model assigns no subsystems; reactions are grouped by the KEGG pathway of their KEGG reaction, so a group may be only a fragment of its pathway. Arrows are two-way because the pipeline did not curate directions.

- H2O + NAD(+) + L-glutamate <=> H(+) + NADH(2-) + NH4(+) + 2-oxoglutarate in the intracellular. L-glutamate:NAD+ oxidoreductase (deaminating) (EC 1.4.1.2, 1.4.1.3, 1.4.1.4), encoded by Swol_2170 or Swol_2093.
- CoA + acetyl phosphate(2-) <=> acetyl-CoA(4-) + phosphate in the intracellular. acetyl-CoA:phosphate acetyltransferase (EC 2.3.1.8), encoded by Swol_0767.
- acetyl phosphate(2-) + ADP <=> acetate + ATP in the intracellular. ATP:acetate phosphotransferase (EC 2.7.2.1, 2.7.2.15), encoded by Swol_0768.

Genes: Swol_2170, Swol_2093, Swol_0767, Swol_0768